Salmonella_SEED_model (Waschina/gapseqEval): Naphthalene degradation
Organism: an organism or community that the file does not name
7 reactions and 6 genes.
The model file names no subsystems; reactions are grouped by the subsystem or pathway that their identifiers have in BiGG, VMH, KEGG or MetaCyc, so a group may be only a fragment of its pathway.

- H2O + NAD + 3-Methylsalicylaldehyde <=> NADH + 2 H+ + 3-Methylsalicylate in the cytosol_0. rxn04723 (EC 1.2.1.-), encoded by 6666666.524383.peg.3522.
- NAD + (2-Naphthyl)methanol <=> NADH + H+ + 2-Naphthaldehyde in the cytosol_0. 2 naphthylmethanol NAD plus oxidoreductase (EC 1.1.1.1), encoded by 6666666.524383.peg.332 or 6666666.524383.peg.3694 or 6666666.524383.peg.4375 or 6666666.524383.peg.1268 or 6666666.524383.peg.1525.
- H2O + NAD + 2-Naphthaldehyde <=> NADH + 2 H+ + 2-Naphthoic acid in the cytosol_0. rxn04737 (EC 1.2.1.-), encoded by 6666666.524383.peg.3522.
- H2O + NAD + Salicylaldehyde <=> NADH + 2 H+ + SALC in the cytosol_0. salicylaldehyde:NAD+ oxidoreductase (EC 1.2.1.-, 1.2.1.65), encoded by 6666666.524383.peg.3522.
- NAD + 1-Naphthalenemethanol <=> NADH + H+ + 1-Naphthaldehyde in the cytosol_0. 1 hydroxymethylnaphthalene NAD plus oxidoreductase (EC 1.1.1.1), encoded by 6666666.524383.peg.1525 or 6666666.524383.peg.1268 or 6666666.524383.peg.4375 or 6666666.524383.peg.3694 or 6666666.524383.peg.332.
- H2O + NAD + 1-Naphthaldehyde <=> NADH + 2 H+ + 1-Naphthoic acid in the cytosol_0. rxn04727 (EC 1.2.1.-), encoded by 6666666.524383.peg.3522.
- H2O + NAD + 4-Hydroxymethylsalicylaldehyde <=> NADH + 2 H+ + 4-Hydroxymethylsalicylate in the cytosol_0. rxn04744 (EC 1.2.1.-), encoded by 6666666.524383.peg.3522.

Genes: 6666666.524383.peg.3522, 6666666.524383.peg.332, 6666666.524383.peg.3694, 6666666.524383.peg.4375, 6666666.524383.peg.1268, 6666666.524383.peg.1525